One subsystem of Prevotella_bivia_DNF00320_RAST_fbamodel_SEED_model (opencobra/COBRA.papers), a genome-scale metabolic model of Prevotella bivia DNF00320: 8 reactions and 5 genes.
The model file names no subsystems; reactions are grouped by the subsystem or pathway that their identifiers have in BiGG, VMH, KEGG or MetaCyc, so a group may be only a fragment of its pathway.

1. 5,10-methylenetetrahydrofolate:NADP+ oxidoreductase, EC 1.5.1.5
   NADP + 5-10-Methylenetetrahydrofolate <=> NADPH + 5-10-Methenyltetrahydrofolate  (cytosol_0)
   Genes: Prevotella_bivia_DNF00320.RAST.CDS.511 and Prevotella_bivia_DNF00320.RAST.CDS.511

2. 5,10-Methenyltetrahydrofolate 5-hydrolase(decyclizing), EC 3.5.4.9
   H2O + 5-10-Methenyltetrahydrofolate <=> H+ + 10-Formyltetrahydrofolate  (cytosol_0)
   Genes: Prevotella_bivia_DNF00320.RAST.CDS.1468 or (Prevotella_bivia_DNF00320.RAST.CDS.511 and Prevotella_bivia_DNF00320.RAST.CDS.511)

3. S Aminomethyldihydrolipoylprotein 6S tetrahydrofolate aminomethyltransferase ammonia forming, EC 2.1.2.10
   H2O + 5-10-Methenyltetrahydrofolate <=> H+ + 5-Formyltetrahydrofolate  (cytosol_0)
   Genes: Prevotella_bivia_DNF00320.RAST.CDS.2017

4. 5-Formyltetrahydrofolate cyclo-ligase (ADP-forming), EC 6.3.3.2
   ATP + 5-Formyltetrahydrofolate => ADP + Phosphate + 5-10-Methenyltetrahydrofolate  (cytosol_0)
   Genes: Prevotella_bivia_DNF00320.RAST.CDS.385

5. Formate:tetrahydrofolate ligase (ADP-forming), EC 6.3.4.3
   ATP + Formate + Tetrahydrofolate => ADP + Phosphate + 10-Formyltetrahydrofolate  (cytosol_0)
   Genes: Prevotella_bivia_DNF00320.RAST.CDS.1468

6. 5,6,7,8-Tetrahydrofolate:NADP+ oxidoreductase, EC 1.5.1.3
   NADP + Tetrahydrofolate <=> NADPH + H+ + Dihydrofolate  (cytosol_0)
   Genes: Prevotella_bivia_DNF00320.RAST.CDS.710

7. Dihydrofolate:NADP+ oxidoreductase, EC 1.5.1.3
   NADP + Dihydrofolate <=> NADPH + H+ + Folate  (cytosol_0)
   Genes: Prevotella_bivia_DNF00320.RAST.CDS.710

8. 5-methyltetrahydrofolate:NADP+ oxidoreductase, EC 1.5.1.20
   H+ + NADPH + 5-10-Methylenetetrahydrofolate => NADP + 5-Methyltetrahydrofolate  (cytosol_0)
   Genes: unknown gene

Genes: Prevotella_bivia_DNF00320.RAST.CDS.511, Prevotella_bivia_DNF00320.RAST.CDS.1468, Prevotella_bivia_DNF00320.RAST.CDS.385, Prevotella_bivia_DNF00320.RAST.CDS.2017, Prevotella_bivia_DNF00320.RAST.CDS.710

Subsystem: One carbon pool by folate